Cell wall in an organism or community that the file does not name
Subsystem of ST32122_grampos_2022gapclosed (jeremymchacon/comets_protocols), a genome-scale metabolic model of an organism or community that the file does not name. It holds 8 reactions and 5 genes.
The model file names no subsystems; reactions are grouped by the subsystem or pathway that their identifiers have in BiGG, VMH, KEGG or MetaCyc, so a group may be only a fragment of its pathway.

1. Lipoteichoic acid synthesis  n24   linked  glucose substituted
   2400 UDPglucose + 2400 CDPglycerol + Diglucosyl 1 2 diacylglycerol => 2400 CMP + 4800 H+ + 2400 UDP + Lipoteichoic acid n24 linked glucose substituted  (cytosol)

2. Lipoteichoic acid synthesis  n24   linked  N acetylglucosamine substituted
   2400 UDP-N-acetyl-D-glucosamine + 2400 CDPglycerol + Diglucosyl 1 2 diacylglycerol => 2400 CMP + 4800 H+ + 2400 UDP + Lipoteichoic acid n24 linked N acetyl D glucosamine  (cytosol)

3. Lipoteichoic acid synthesis  n24   unliked  D alanine substituted
   2400 D-Alanine + 2400 ATP + 2400 H2O + 2400 CDPglycerol + Diglucosyl 1 2 diacylglycerol => 2400 AMP + 2400 CMP + 4800 H+ + 2400 Diphosphate + Lipoteichoic acid n24 linked D alanine substituted  (cytosol)

4. Lipoteichoic acid synthesis  n24   linked  unsubstituted
   2400 CDPglycerol + Diglucosyl 1 2 diacylglycerol => 2400 CMP + 2400 H+ + Lipoteichoic acid n24 linked unsubstituted  (cytosol)

5. Peptidoglycan subunit synthesis
   Undecaprenyl-diphospho-N-acetylmuramoyl-(N-acetylglucosamine)-L-ala-D-glu-meso-2,6-diaminopimeloyl-D-ala-D-ala => H+ + Undecaprenyl diphosphate + Peptidoglycan subunit of Bacillus subtilis  (cytosol)

6. Glycerol teichoic acid  n45   unlinked  unsubstituted
   UDP-N-acetyl-D-glucosamine + UDP-N-acetyl-D-mannosamine + 45 CDPglycerol => 45 CMP + 46 H+ + UDP + UMP + Glycerol teichoic acid n45 unlinked unsubstituted  (cytosol)
   Genes: G_ST2767714188 and ST2767717227 and ST2767718482 and ST2767718485

7. Glycerol teichoic acid  n45   unlinked  D ala substituted
   45 D-Alanine + 45 ATP + 45 H2O + UDP-N-acetyl-D-glucosamine + UDP-N-acetyl-D-mannosamine + 45 CDPglycerol => 45 AMP + 45 CMP + 91 H+ + 45 Diphosphate + UDP + UMP + Glycerol teichoic acid n45 unlinked D ala substituted  (cytosol)
   Genes: G_ST2767714188 and ST2767717227 and ST2767718482 and ST2767718485

8. Glycerol teichoic acid  n45   unlinked  glucose substituted
   H2O + UDP-N-acetyl-D-glucosamine + UDP-N-acetyl-D-mannosamine + 45 UDPglucose + 45 CDPglycerol => 45 CMP + 91 H+ + 46 UDP + UMP + Glycerol teichoic acid n45 unlinked glucose substituted  (cytosol)
   Genes: G_ST2767714188 and ST2767717227 and ST2767718482 and ST2767718483 and ST2767718485